Model Exported from COBRA Toolbox (emilpaulitz/PCM): pyrophosphate recycling
Organism: an organism or community that the file does not name
3 reactions and 2 genes.

1. inorganic PPiase, EC 3.6.1.1
   H2O, water + Diphosphate, Pyrophosphate + 0.641736 prot_G01389 -> 2 Orthophosphate + H+, proton  (chloroplast)
   Genes: ATTanz_1_5G17810
   Rhea 24576, 24577; KEGG R00004; MetaNetX MNXR145285

2. UDPG pyrophosphorylase, EC 2.7.7.9
   Uridine triphosphate + H+, proton + Glucose 1-phosphate + 0.0365048 prot_G00731 -> Diphosphate, Pyrophosphate + UDP-Glucose  (chloroplast)
   Genes: ATTanz_1_3G51620
   Rhea 19889, 19890; KEGG R00289; MetaNetX MNXR152166

3. UDPG pyrophosphorylase (reversible), EC 2.7.7.9
   Diphosphate, Pyrophosphate + UDP-Glucose + 0.0365048 prot_G00731 -> Uridine triphosphate + H+, proton + Glucose 1-phosphate  (chloroplast)
   Genes: ATTanz_1_3G51620
   Rhea 19889, 19890; KEGG R00289; MetaNetX MNXR152166

Genes: ATTanz_1_5G17810, ATTanz_1_3G51620